One subsystem of SGB_021 (petemeng/metagenomics-best-practices), a genome-scale metabolic model of an organism or community that the file does not name: 8 reactions and 3 genes.

- ATP + NAD => H+ + ADP + NADP in the cytosol. ATP:NAD+ 2'-phosphotransferase (EC 2.7.1.23), encoded by SGB_021__k141_7637_6. KEGG R00104; MetaNetX MNXR101882.
- NAD + NADPH <=> NADH + NADP in the cytosol. NADPH:NAD+ oxidoreductase (B-specific) (EC 7.1.1.1), encoded by SGB_021__k141_52122_13 and SGB_021__k141_52122_15. KEGG R00112; MetaNetX MNXR101898.
- NADH [cytosol] + NADP [cytosol] + 2 H+ [extracellular space] => 2 H+ [cytosol] + NAD [cytosol] + NADPH [cytosol]. NAD(P) transhydrogenase (periplasm) (EC 7.1.1.1), encoded by SGB_021__k141_52122_13 and SGB_021__k141_52122_15.
- NAD + GTP => H+ + NADP + GDP in the cytosol. NAD kinase (GTP) (EC 2.7.1.23), encoded by SGB_021__k141_7637_6.
- NAD + dATP => H+ + NADP + dADP in the cytosol. NAD kinase (dATP) (EC 2.7.1.23), encoded by SGB_021__k141_7637_6.
- NAD + dGTP => H+ + NADP + dGDP in the cytosol. NAD kinase (dGTP) (EC 2.7.1.23), encoded by SGB_021__k141_7637_6.
- NAD + dCTP => H+ + NADP + dCDP in the cytosol. NAD kinase (dCTP) (EC 2.7.1.23), encoded by SGB_021__k141_7637_6.
- NAD + TTP => H+ + NADP + dTDP in the cytosol. NAD kinase (dTTP) (EC 2.7.1.23), encoded by SGB_021__k141_7637_6.

Genes: SGB_021__k141_7637_6, SGB_021__k141_52122_13, SGB_021__k141_52122_15

Subsystem: NAD phosphorylation and transhydrogenation